Inositol phosphate metabolism in Halorhodospira halophila (strain DSM 244 / SL1)
Subsystem of Path2Models BMID000000141905, a genome-scale metabolic model of Halorhodospira halophila (strain DSM 244 / SL1). It holds 5 reactions and 5 genes.
The model assigns no subsystems; reactions are grouped by the KEGG pathway of their KEGG reaction, so a group may be only a fragment of its pathway. Arrows are two-way because the pipeline did not curate directions.

reaction | equation | compartment | EC | gene rule | PMID
D-glyceraldehyde-3-phosphate aldose-ketose-isomerase | glycerone phosphate <=> D-glyceraldehyde 3-phosphate | intracellular | 5.3.1.1 | Hhal_1767 or MetaCyc_GI3I_1813_MONOMER | -
1D-myo-Inositol 4-phosphate phosphohydrolase | H2O + 1D-myo-inositol 4-phosphate(2-) <=> myo-inositol + phosphate | intracellular | 3.1.3.25 | Hhal_1796 or MetaCyc_GI3I_2372_MONOMER | -
1D-myo-Inositol 3-phosphate phosphohydrolase | H2O + 1D-myo-inositol 3-phosphate(2-) <=> myo-inositol + phosphate | intracellular | 3.1.3.25 | Hhal_1796 or MetaCyc_GI3I_2372_MONOMER | -
1D-myo-Inositol 1-phosphate phosphohydrolase | H2O + 1D-myo-inositol 1-phosphate(2-) <=> myo-inositol + phosphate | intracellular | 3.1.3.25 | Hhal_1796 or MetaCyc_GI3I_1842_MONOMER | -
1D-myo-inositol-3-phosphate lyase (isomerizing) | beta-D-glucose 6-phosphate(2-) <=> 1D-myo-inositol 3-phosphate(2-) | intracellular | 5.5.1.4 | - | -

Genes: Hhal_1767, MetaCyc_GI3I_1813_MONOMER, Hhal_1796, MetaCyc_GI3I_2372_MONOMER, MetaCyc_GI3I_1842_MONOMER